Cardiolipin Biosynthesis CL(a-13:0/i-24:0/i-18:0/i-17:0) (SMP0049026, PW049934)

Organism: Homo sapiens
Category: Disease

Summary:
Cardiolipin (CL) is an important component of the inner mitochondrial membrane where it constitutes about 20% of the total lipid composition. It is essential for the optimal function of numerous enzymes that are involved in mitochondrial energy metabolism. (Wikipedia) Cardiolipin biosynthesis occurs mainly in the mitochondria, but there also exists an alternative synthesis route for CDP-diacylglycerol that takes place in the endoplasmic reticulum. This second route may supplement this pathway. All membrane-localized enzymes are coloured dark green in the image. First, dihydroxyacetone phosphate (or glycerone phosphate) from glycolysis is used by the cytosolic enzyme glycerol-3-phosphate dehydrogenase [NAD(+)] to synthesize sn-glycerol 3-phosphate. Second, the mitochondrial outer membrane enzyme glycerol-3-phosphate acyltransferase esterifies an acyl-group to the sn-1 position of sn-glycerol 3-phosphate to form 1-acyl-sn-glycerol 3-phosphate (lysophosphatidic acid or LPA). Third, the enzyme 1-acyl-sn-glycerol-3-phosphate acyltransferase converts LPA into phosphatidic acid (PA or 1,2-diacyl-sn-glycerol 3-phosphate) by esterifying an acyl-group to the sn-2 position of the glycerol backbone. PA is then transferred to the inner mitochondrial membrane to continue cardiolipin synthesis. Fourth, magnesium-dependent phosphatidate cytidylyltransferase catalyzes the conversion of PA into CDP-diacylglycerol. Fifth, CDP-diacylglycerol--glycerol-3-phosphate 3-phosphatidyltransferase synthesizes phosphatidylglycerophosphate (PGP). Sixth, phosphatidylglycerophosphatase and protein-tyrosine phosphatase dephosphorylates PGP to form phosphatidylglycerol (PG). Last, cardiolipin synthase catalyzes the synthesis of cardiolipin by transferring a phosphatidyl group from a second CDP-diacylglycerol to PG. It requires a divalent metal cation cofactor. Newly synthesized cardiolipins undergo remodeling, a process carried out by the enzyme tafazzin. A mutated tafazzin gene disrupts this post-synthetic remodeling and causes Barth syndrome (BTHS), an X-linked human disease (PMID: 16973164). BTHS patients seem to lack acyl specificity and consequently, many potential cardiolipin species can exist (PMID: 16226238).

Reactions:
1. NADH + Dihydroxyacetone phosphate + Hydrogen Ion => NAD + Glycerol 3-phosphate; enzyme: Glycerol-3-phosphate dehydrogenase [NAD(+)], cytoplasmic (GPD1)
2. Anteisotridecanoyl-CoA + Glycerol 3-phosphate => Coenzyme A + LPA(a-13:0/0:0); enzyme: Glycerol-3-phosphate acyltransferase 1, mitochondrial (GPAM)
3. Isotetracosanoyl-CoA + LPA(a-13:0/0:0) => Coenzyme A + PA(a-13:0/i-24:0); enzyme: 1-acyl-sn-glycerol-3-phosphate acyltransferase epsilon (AGPAT5)
4. PA(a-13:0/i-24:0) + Cytidine triphosphate => CDP-DG(a-13:0/i-24:0) + Pyrophosphate; enzyme: Phosphatidate cytidylyltransferase 2 (CDS2); EC 2.7.7.41
5. CDP-DG(a-13:0/i-24:0) + Glycerol 3-phosphate => Cytidine monophosphate + PGP(a-13:0/i-24:0); enzyme: CDP-diacylglycerol--glycerol-3-phosphate 3-phosphatidyltransferase, mitochondrial (PGS1); EC 2.7.8.5
6. Water + PGP(a-13:0/i-24:0) => PG(a-13:0/i-24:0) + Phosphate; enzyme: Phosphatidylglycerophosphatase and protein-tyrosine phosphatase 1 (PTPMT1)
7. PG(a-13:0/i-24:0) + CDP-DG(i-18:0/i-17:0) => Cytidine monophosphate + CL(a-13:0/i-24:0/i-18:0/i-17:0); enzyme: Cardiolipin synthase (CRLS1)

Linked pathways:
Glycolysis via Dihydroxyacetone phosphate

Proteins:
Phosphatidate cytidylyltransferase 2 (CDS2, O95674); Cardiolipin synthase (CRLS1, Q9UJA2); CDP-diacylglycerol--glycerol-3-phosphate 3-phosphatidyltransferase, mitochondrial (PGS1, Q32NB8); Glycerol-3-phosphate acyltransferase 1, mitochondrial (GPAM, Q9HCL2); Glycerol-3-phosphate dehydrogenase [NAD(+)], cytoplasmic (GPD1, P21695); Phosphatidylglycerophosphatase and protein-tyrosine phosphatase 1 (PTPMT1, Q8WUK0); 1-acyl-sn-glycerol-3-phosphate acyltransferase epsilon (AGPAT5, Q9NUQ2)

Metabolites:
Anteisotridecanoyl-CoA; CDP-DG(a-13:0/i-24:0); CDP-DG(i-18:0/i-17:0); CL(a-13:0/i-24:0/i-18:0/i-17:0); Coenzyme A; Cytidine monophosphate; Cytidine triphosphate; Dihydroxyacetone phosphate; Glycerol 3-phosphate; Hydrogen Ion; Isotetracosanoyl-CoA; LPA(a-13:0/0:0); NAD; NADH; PA(a-13:0/i-24:0); PG(a-13:0/i-24:0); PGP(a-13:0/i-24:0); Phosphate; Pyrophosphate; Water

References:
PMID 16678169, PMID 21173190, PMID 22409430, PMID 18238778, PMID 16460752, PMID 24549054, PMID 7772607, PMID 14702039, PMID 17974005